Fructose and mannose metabolism in an organism or community that the file does not name
Subsystem of AAA027L06 (celawson87/reverseEcology), a genome-scale metabolic model of an organism or community that the file does not name. It holds 4 reactions and 5 genes.
The model file names no subsystems; reactions are grouped by the subsystem or pathway that their identifiers have in BiGG, VMH, KEGG or MetaCyc, so a group may be only a fragment of its pathway.

1. D-Fructose 1-phosphate D-glyceraldehyde-3-phosphate-lyase, EC 4.1.2.13
   D-fructose-1-phosphate ⇌ Glycerone-phosphate + D-Glyceraldehyde  (cytosol)
   Genes: AAA027L06_CDS_250

2. L-Rhamnulose-1-phosphate lactaldehyde-lyase, EC 4.1.2.19
   L-Rhamnulose 1-phosphate ⇌ Glycerone-phosphate + L-Lactaldehyde  (cytosol)
   Genes: AAA027L06_CDS_245 and AAA027L06_CDS_245

3. D-Mannose 6-phosphate 1,6-phosphomutase, EC 5.4.2.8
   D-mannose-6-phosphate ⇌ D-Mannose1-phosphate  (cytosol)
   Genes: AAA027L06_CDS_6 or AAA027L06_CDS_42

4. GDP:D-mannose-1-phosphate guanylyltransferase, EC 2.7.7.22
   GDP + D-Mannose1-phosphate ⇌ Phosphate + H+ + GDP-mannose  (cytosol)
   Genes: AAA027L06_CDS_1148

Genes: AAA027L06_CDS_1148, AAA027L06_CDS_250, AAA027L06_CDS_6, AAA027L06_CDS_42, AAA027L06_CDS_245